Galactose metabolism - Picosynechococcus sp. PCC 7003
KEGG pathway syl00052
Organism: Picosynechococcus sp. PCC 7003 (Prokaryotes > Bacteria > Cyanobacteriota > Picosynechococcus)
Genes are placed on KEGG's reference pathway by orthology. The organism may not use every step.
Class: Metabolism > Carbohydrate metabolism

## Reactions
* UDP-alpha-D-galactose <=> UDP-glucose. UDP-glucose <=> UDP-alpha-D-galactose (R00291, EC 5.1.3.2). Catalysed by UDP-glucose 4-epimerase: AWQ21_07610.
* D-Tagatose 6-phosphate <=> D-Tagatose 1,6-bisphosphate. D-Tagatose 6-phosphate + ATP <=> D-Tagatose 1,6-bisphosphate + ADP (R03236, EC 2.7.1.11). Catalysed by ATP-dependent phosphofructokinase / diphosphate-dependent phosphofructokinase: AWQ21_00820.
* alpha-D-Glucose <=> alpha-D-Glucose 6-phosphate. ATP + alpha-D-Glucose <=> ADP + alpha-D-Glucose 6-phosphate (R01786, EC 2.7.1.2). Catalysed by glucokinase: AWQ21_12340.
* D-Glucose 1-phosphate <=> UDP-glucose. UTP + D-Glucose 1-phosphate <=> Diphosphate + UDP-glucose (R00289, EC 2.7.7.9). Catalysed by UTP---glucose-1-phosphate uridylyltransferase: AWQ21_07045.
